Selenocompound metabolism - Corynebacterium diphtheriae INCA 402
KEGG pathway cdh00450
Organism: Corynebacterium diphtheriae INCA 402 (Prokaryotes > Bacteria > Actinomycetota > Corynebacterium)
Derived from the reference map by orthology, which does not show that the pathway is active here.
Class: Metabolism > Metabolism of other amino acids

Reactions
* L-Selenocysteine => L-Alanine + Hydrogen selenide. L-Selenocysteine + Reduced acceptor <=> Hydrogen selenide + L-Alanine + Acceptor (R03599, EC 4.4.1.16). Catalysed by cysteine desulfurase / selenocysteine lyase: sufS (CDB402_1196).
* L-Selenocystathionine => Selenohomocysteine. L-Selenocystathionine + H2O <=> Selenohomocysteine + Ammonia + Pyruvate (R04941, EC 4.4.1.13). Catalysed by cysteine-S-conjugate beta-lyase: aecD (CDB402_1626).
* Selenohomocysteine => L-Selenomethionine. Selenohomocysteine + 5-Methyltetrahydropteroyltri-L-glutamate <=> L-Selenomethionine + Tetrahydropteroyltri-L-glutamate (R09365, EC 2.1.1.13). Catalysed by 5-methyltetrahydrofolate--homocysteine methyltransferase: metH (CDB402_1168).
* L-Selenomethionine => Selenomethionyl-tRNA(Met). ATP + L-Selenomethionine + tRNA(Met) <=> AMP + Diphosphate + Selenomethionyl-tRNA(Met) (R04773, EC 6.1.1.10). Catalysed by methionyl-tRNA synthetase: metS (CDB402_0757).
* Selenite => Hydrogen selenide. Hydrogen selenide + 3 NADP+ + 3 H2O <=> Selenite + 3 NADPH + 5 H+ (R03596, EC 1.8.1.9). Catalysed by thioredoxin reductase (NADPH): trxB (CDB402_2230).
* Methylselenic acid => Methaneselenol. 2 NADPH + 2 H+ + Methylselenic acid <=> 2 NADP+ + 2 H2O + Methaneselenol (R09372, EC 1.8.1.9). Catalysed by thioredoxin reductase (NADPH): trxB.
